One subsystem of ModelinRefCondition_adn (SystemsBioinformatics/cbmpy), a genome-scale metabolic model of an organism or community that the file does not name: 24 reactions.
The model file names no subsystems; reactions are grouped by the subsystem or pathway that their identifiers have in BiGG, VMH, KEGG or MetaCyc, so a group may be only a fragment of its pathway.

reaction | equation | compartment | EC | gene rule | PMID
glycerol-3-phosphate acyltransferase (C16_1) | cis-hexadec-9-enoyl-[acyl-carrier protein] (n-C16_1) + Glycerol 3-phosphate → acyl carrier protein + 1-hexadec-9-enoyl-sn-glycerol 3-phosphate | cytosol | 2.3.1.15 | - | -
1-hexadec-7-enoyl-sn-glycerol 3-phosphate O-acyltransferase (n-C16_1) | cis-hexadec-9-enoyl-[acyl-carrier protein] (n-C16_1) + 1-hexadec-9-enoyl-sn-glycerol 3-phosphate → acyl carrier protein + 1,2-dihexadec-9-enoyl-sn-glycerol 3-phosphate | cytosol | 2.3.1.51 | - | -
Phosphatidate phosphatase (n-C16_1) | H2O + 1,2-dihexadec-9-enoyl-sn-glycerol 3-phosphate → Phosphate + 1,2-Diacyl-sn-glycerol (dihexadec-9-enoyl, n-C16_1) | cytosol | - | - | -
CDP-diacylglycerol synthetase (n-C16_1) | H+ + 1,2-dihexadec-9-enoyl-sn-glycerol 3-phosphate + CTP → Diphosphate + CDP-1,2-dihexadec-9-enoylglycerol | cytosol | 2.7.7.41 | - | -
Phosphatidylglycerol synthase (n-C16_1) | CDP-1,2-dihexadec-9-enoylglycerol + Glycerol 3-phosphate → H+ + CMP + Phosphatidylglycerophosphate (dihexadec-9-enoyl, n-C16_1) | cytosol | 2.7.8.5 | - | -
phosphatidylglycerol phosphate phosphatase (n-C16_1) | H2O + Phosphatidylglycerophosphate (dihexadec-9-enoyl, n-C16_1) → Phosphate + Phosphatidylglycerol (dihexadec-9-enoyl, n-C16_1) | cytosol | 3.1.3.27 | - | -
glycerol-3-phosphate acyltransferase (C16_0) | Palmitoyl-ACP (n-C16_0ACP) + Glycerol 3-phosphate → acyl carrier protein + 1-hexadecanoyl-sn-glycerol 3-phosphate | cytosol | 2.3.1.15 | - | -
1-hexadecanoyl-sn-glycerol 3-phosphate O-acyltransferase (n-C16_0) | Palmitoyl-ACP (n-C16_0ACP) + 1-hexadecanoyl-sn-glycerol 3-phosphate → acyl carrier protein + 1,2-dihexadecanoyl-sn-glycerol 3-phosphate | cytosol | 2.3.1.51 | - | -
CDP-diacylglycerol synthetase (n-C16_0) | H+ + 1,2-dihexadecanoyl-sn-glycerol 3-phosphate + CTP → Diphosphate + CDP-1,2-dihexadecanoylglycerol | cytosol | 2.7.7.41 | - | -
Phosphatidylglycerol synthase (n-C16_0) | CDP-1,2-dihexadecanoylglycerol + Glycerol 3-phosphate → H+ + CMP + Phosphatidylglycerophosphate (dihexadecanoyl, n-C16_0) | cytosol | 2.7.8.5 | - | -
phosphatidylglycerol phosphate phosphatase (n-C16_0) | H2O + Phosphatidylglycerophosphate (dihexadecanoyl, n-C16_0) → Phosphate + Phosphatidylglycerol (dihexadecanoyl, n-C16_0) | cytosol | 3.1.3.27 | - | -
Phosphatidate phosphatase (n-C16_0) | H2O + 1,2-dihexadecanoyl-sn-glycerol 3-phosphate → Phosphate + 1,2-Diacyl-sn-glycerol (dihexadecanoyl, n-C16_0) | cytosol | 3.1.3.4 | - | -
glycerol-3-phosphate acyltransferase (C18_1) | cis-octadec-11-enoyl-[acyl-carrier protein] (n-C18_1) + Glycerol 3-phosphate → acyl carrier protein + 1-octadec-11-enoyl-sn-glycerol 3-phosphate | cytosol | 2.3.1.15 | - | -
1-octadec-7-enoyl-sn-glycerol 3-phosphate O-acyltransferase (n-C18_1) | 1-octadec-11-enoyl-sn-glycerol 3-phosphate + cis-octadec-11-enoyl-[acyl-carrier protein] (n-C18_1) → acyl carrier protein + 1,2-dioctadec-11-enoyl-sn-glycerol 3-phosphate | cytosol | 2.3.1.51 | - | -
CDP-diacylglycerol synthetase (n-C18_1) | H+ + 1,2-dioctadec-11-enoyl-sn-glycerol 3-phosphate + CTP → Diphosphate + CDP-1,2-dioctadec-11-enoylglycerol | cytosol | 2.7.7.41 | - | -
Phosphatidylglycerol synthase (n-C18_1) | CDP-1,2-dioctadec-11-enoylglycerol + Glycerol 3-phosphate → H+ + CMP + Phosphatidylglycerophosphate (dioctadec-11-enoyl, n-C18_1) | cytosol | 2.7.8.5 | - | -
phosphatidylglycerol phosphate phosphatase (n-C18_1) | H2O + Phosphatidylglycerophosphate (dioctadec-11-enoyl, n-C18_1) → Phosphate + Phosphatidylglycerol (dioctadec-enoyl, n-C18_1) | cytosol | 3.1.3.27 | - | -
Phosphatidate phosphatase (n-C18_1) | H2O + 1,2-dioctadec-11-enoyl-sn-glycerol 3-phosphate → Phosphate + 1,2-Diacyl-sn-glycerol (dioctadec-11-enoyl, n-C18_1) | cytosol | - | - | -
glycerol-3-phosphate acyltransferase (C18_0) | Octadecanoyl-ACP (n-C18_0ACP) + Glycerol 3-phosphate → acyl carrier protein + 1-octadecanoyl-sn-glycerol 3-phosphate | cytosol | 2.3.1.15 | - | -
1-octadecanoyl-sn-glycerol 3-phosphate O-acyltransferase (n-C18_0) | 1-octadecanoyl-sn-glycerol 3-phosphate + Octadecanoyl-ACP (n-C18_0ACP) → acyl carrier protein + 1,2-dioctadecanoyl-sn-glycerol 3-phosphate | cytosol | 2.3.1.51 | - | -
Phosphatidate phosphatase (n-C18_0) | H2O + 1,2-dioctadecanoyl-sn-glycerol 3-phosphate → Phosphate + 1,2-Diacyl-sn-glycerol (dioctadecanoyl, n-C18_0) | cytosol | - | - | -
CDP-diacylglycerol synthetase (n-C18_0) | H+ + 1,2-dioctadecanoyl-sn-glycerol 3-phosphate + CTP → Diphosphate + CDP-1,2-dioctadecanoylglycerol | cytosol | 2.7.7.41 | - | -
Phosphatidylglycerol synthase (n-C18_0) | CDP-1,2-dioctadecanoylglycerol + Glycerol 3-phosphate → H+ + CMP + Phosphatidylglycerophosphate (dioctadecanoyl, n-C18_0) | cytosol | 2.7.8.5 | - | -
phosphatidylglycerol phosphate phosphatase (n-C18_0) | H2O + Phosphatidylglycerophosphate (dioctadecanoyl, n-C18_0) → Phosphate + Phosphatidylglycerol (dioctadecanoyl, n-C18_0) | cytosol | 3.1.3.27 | - | -

Subsystem: Glycerophospholipid metabolism